Cardiolipin Biosynthesis CL(13:0/14:0/i-24:0/i-24:0) (SMP0225868)

Organism: Homo sapiens
Category: Metabolite Pathway / Metabolic

Description:
Cardiolipin (CL) is an important component of the inner mitochondrial membrane where it constitutes about 20% of the total lipid composition. It is essential for the optimal function of numerous enzymes that are involved in mitochondrial energy metabolism (Wikipedia). Cardiolipin biosynthesis occurs mainly in the mitochondria, but there also exists an alternative synthesis route for CDP-diacylglycerol that takes place in the endoplasmic reticulum. This second route may supplement this pathway. All membrane-localized enzymes are coloured dark green in the image. First, dihydroxyacetone phosphate (or glycerone phosphate) from glycolysis is used by the cytosolic enzyme glycerol-3-phosphate dehydrogenase [NAD(+)] to synthesize sn-glycerol 3-phosphate. Second, the mitochondrial outer membrane enzyme glycerol-3-phosphate acyltransferase esterifies an acyl-group to the sn-1 position of sn-glycerol 3-phosphate to form 1-acyl-sn-glycerol 3-phosphate (lysophosphatidic acid or LPA). Third, the enzyme 1-acyl-sn-glycerol-3-phosphate acyltransferase converts LPA into phosphatidic acid (PA or 1,2-diacyl-sn-glycerol 3-phosphate) by esterifying an acyl-group to the sn-2 position of the glycerol backbone. PA is then transferred to the inner mitochondrial membrane to continue cardiolipin synthesis. Fourth, magnesium-dependent phosphatidate cytidylyltransferase catalyzes the conversion of PA into CDP-diacylglycerol. Fifth, CDP-diacylglycerol--glycerol-3-phosphate 3-phosphatidyltransferase synthesizes phosphatidylglycerophosphate (PGP). Sixth, phosphatidylglycerophosphatase and protein-tyrosine phosphatase dephosphorylates PGP to form phosphatidylglycerol (PG). Last, cardiolipin synthase catalyzes the synthesis of cardiolipin by transferring a phosphatidyl group from a second CDP-diacylglycerol to PG. It requires a divalent metal cation cofactor.

Reactions among these elements:
1. Dihydroxyacetone phosphate + NADH => Glycerol 3-phosphate + NAD; enzyme: Glycerol-3-phosphate dehydrogenase [NAD(+)], cytoplasmic (GPD1)

Proteins:
Glycerol-3-phosphate dehydrogenase [NAD(+)], cytoplasmic (GPD1, P21695); 1-Acyl-sn-glycerol-3-phosphate acyltransferase epsilon (AGPAT5, Q9NUQ2); Phosphatidate cytidylyltransferase 2 (CDS2, O95674); CDP-diacylglycerol--glycerol-3-phosphate 3-phosphatidyltransferase, mitochondrial (PGS1, Q32NB8); Phosphatidylglycerophosphatase and protein-tyrosine phosphatase 1 (PTPMT1, Q8WUK0); Cardiolipin synthase (CRLS1, Q9UJA2); Glycerol-3-phosphate acyltransferase

Genes in the diagram:
GPAM

Metabolites:
CDP-DG(i-24:0/i-24:0); Coenzyme A; Cytidine monophosphate; Cytidine triphosphate; Dihydroxyacetone phosphate; Glycerol 3-phosphate; Hydrogen Ion; NAD; NADH; PG(16:0/16:0); Phosphate; Pyrophosphate; Tetradecanoyl-CoA ; Tridecanoyl-CoA; Water

References:
PMID 16678169, PMID 21173190, PMID 22409430, PMID 18238778, PMID 24549054, PMID 7772607, PMID 14702039, PMID 17974005